Pathway: Sulfur metabolism - Bdellovibrio sp. NC01
KEGG pathway bdc00920
Organism: Bdellovibrio sp. NC01 (Prokaryotes > Bacteria > Bdellovibrionota > Bdellovibrio)
The steps and any description are KEGG's general ones. This genome's genes are matched to them by orthology.
Class: Metabolism > Energy metabolism

Cysteine biosynthesis, serine => cysteine (module M00021, complete in this genome)
(1) L-Serine => O-Acetyl-L-serine. L-Serine + Acetyl-CoA <=> O-Acetyl-L-serine + CoA (R00586, EC 2.3.1.30). Catalysed by serine O-acetyltransferase: cysE (DOE51_15600).
(2) O-Acetyl-L-serine + Hydrogen sulfide => L-Cysteine. O-Acetyl-L-serine + Hydrogen sulfide <=> L-Cysteine + Acetate (R00897, EC 2.5.1.47). Catalysed by cysteine synthase: cysK (DOE51_07970).

Further reactions
- Thiosulfate => Sulfite. Thiosulfate + Cyanide ion <=> Sulfite + Thiocyanate (R01931, EC 2.8.1.1). Catalysed by thiosulfate sulfurtransferase: DOE51_02050.

Modules complete in this genome
- Cysteine biosynthesis, serine => cysteine (M00021)
